One subsystem of Model Exported from COBRA Toolbox (emilpaulitz/PCM), a genome-scale metabolic model of Arabidopsis thaliana: 3 reactions and 10 genes.

1. alpha-D-Glucose 6-phosphate ketol-isomerase, EC 5.3.1.9
   alpha-D-Glucose 6-phosphate ⇌ D-Fructose 6-phosphate  (chloroplast)
   Genes: LOC115709294 or LOC115711259 or lcl_NC_044370.1_prot_XP_030495459.1_2503
   Rhea 11816, 11817; KEGG R02740; MetaNetX MNXR197739

2. Phosphoglucomutase, EC 5.4.2.2
   beta-D-glucose 6-phosphate ⇌ Glucose 1-phosphate  (chloroplast)
   Genes: lcl_NC_044373.1_prot_XP_030496986.1_248
   KEGG R08639; MetaNetX MNXR145962

3. G1P adenylyltransferase, EC 2.7.7.27
   Adenosine 5-triphosphate + H+, proton + Glucose 1-phosphate → Diphosphate, Pyrophosphate + ADP-Glucose  (chloroplast)
   Genes: (APS2 and APL2) or (APS2 and APL4) or (APS2 and APL3) or (APS2 and APL1) or (APL2 and lcl_NC_044379.1_prot_XP_030482903.1_1539) or (APL4 and lcl_NC_044379.1_prot_XP_030482903.1_1539) or (APL3 and lcl_NC_044379.1_prot_XP_030482903.1_1539) or (APL1 and lcl_NC_044379.1_prot_XP_030482903.1_1539)
   Rhea 12120, 12121; KEGG R00948; MetaNetX MNXR145051

Subsystem: MetaCyc:starch biosynthesis